One subsystem of AGORA2 Staphylococcus aureus M0173, a genome-scale metabolic model of Staphylococcus aureus M0173, version 2.01: 11 reactions and 11 genes.

1. 3-deoxy-D-arabino-heptulosonate 7-phosphate synthetase, EC 4.1.2.15
   D-Erythrose 4-phosphate + H2O + Phosphoenolpyruvate -> 2-Dehydro-3-deoxy-D-arabino-heptonate 7-phosphate + phosphate  (cytosol)
   Genes: unknown gene and SWU_RS16575 and unknown gene

2. 3-dehydroquinate synthase, EC 4.2.3.4
   2-Dehydro-3-deoxy-D-arabino-heptonate 7-phosphate -> 3-Dehydroquinate + phosphate  (cytosol)
   Genes: SWU_RS15280

3. 3-dehydroquinate dehydratase, irreversible, EC 4.2.1.10
   3-Dehydroquinate -> 3-Dehydroshikimate + H2O  (cytosol)
   Genes: SWU_RS12260

4. shikimate dehydrogenase, EC 1.1.1.25
   3-Dehydroshikimate + H+ + NADPH <-> NADP+ + Shikimate  (cytosol)
   Genes: SWU_RS15915

5. shikimate kinase, EC 2.7.1.71
   ATP + Shikimate -> ADP + H+ + Shikimate 5-phosphate  (cytosol)
   Genes: 1157013.3.2335_1.peg

6. 3-phosphoshikimate 1-carboxyvinyltransferase, EC 2.5.1.19
   Phosphoenolpyruvate + Shikimate 5-phosphate <-> 5-O-(1-Carboxyvinyl)-3-phosphoshikimate + phosphate  (cytosol)
   Genes: 1157013.3.2258_6.peg

7. chorismate synthase, EC 4.2.3.5
   5-O-(1-Carboxyvinyl)-3-phosphoshikimate -> chorismate + phosphate  (cytosol)
   Genes: 1157013.3.2260.peg

8. chorismate mutase, EC 5.4.99.5
   chorismate -> Prephenate  (cytosol)
   Genes: 1157013.3.2526_10.peg

9. L-arogenate:2-oxoglutarate aminotransferase, EC 2.6.1.57
   L-Arogenate + Oxaloacetate <-> L-aspartate + Prephenate  (cytosol)
   Genes: 1157013.3.120_21.peg or 1157013.3.1559_17.peg

10. prephenate dehydratase, EC 4.2.1.51
   H+ + Prephenate -> CO2 + H2O + keto-phenylpyruvate  (cytosol)
   Genes: 1157013.3.99_13.peg

11. Phenylalanine Transaminase, EC 2.6.1.1, 2.6.1.42, 2.6.1.5, 2.6.1.57, 2.6.1.58, 2.6.1.9
   2-Oxoglutarate + L-phenylalanine <-> L-glutamate + keto-phenylpyruvate  (cytosol)
   Genes: 1157013.3.120_21.peg or 1157013.3.1559_17.peg

Genes: 1157013.3.2526_10.peg, 1157013.3.2260.peg, SWU_RS16575, SWU_RS15280, SWU_RS12260, 1157013.3.120_21.peg, 1157013.3.1559_17.peg, 1157013.3.99_13.peg, 1157013.3.2258_6.peg, SWU_RS15915, 1157013.3.2335_1.peg

Subsystem: Phenylalanine metabolism